KBase model GCF_000754275.1: Glutathione metabolism
Organism: Pasteurella multocida
4 reactions and 7 genes.
The model file names no subsystems; reactions are grouped by the subsystem or pathway that their identifiers have in BiGG, VMH, KEGG or MetaCyc, so a group may be only a fragment of its pathway.

1. L-cysteinylglycine dipeptidase (rxn00650_c0), EC 3.4.11.1, 3.4.11.2, 3.4.11.23
   H2O + Cys-Gly <=> Glycine + L-Cysteine  (cytosol)
   Genes: DR93_RS06050 or DR93_RS09195 or DR93_RS07110 or DR93_RS00980 or DR93_RS04610

2. gamma-L-Glutamyl-L-cysteine:glycine ligase (ADP-forming) (rxn00351_c0), EC 6.3.2.3
   ATP + Glycine + gamma-Glutamylcysteine => ADP + Phosphate + GSH + H+  (cytosol)
   Genes: DR93_RS04510

3. glutathione:NADP+ oxidoreductase (rxn00086_c0), EC 1.6.4.2, 1.8.1.7
   NADP + 2 GSH <=> NADPH + H+ + Oxidized glutathione  (cytosol)
   Genes: DR93_RS03585

4. L-Glutamate:L-cysteine gamma-ligase (ADP-forming) (rxn00646_c0), EC 6.3.2.2
   ATP + L-Glutamate + L-Cysteine => ADP + Phosphate + H+ + gamma-Glutamylcysteine  (cytosol)
   Genes: DR93_RS04510